# Nucleotide metabolism - Serratia sp. NGAS9
KEGG pathway sern01232
Organism: Serratia sp. NGAS9 (Prokaryotes > Bacteria > Enterobacteria > Serratia)
Genes are placed on KEGG's reference pathway by orthology. The organism may not use every step.
Only part of this genome's gene assignments is listed here.
Class: Pathway map

[Pyrimidine deoxyribonucleotide biosynthesis, UDP => dTTP (module M00938, complete in this genome)]
(1) UDP <=> dUDP. dUDP + Thioredoxin disulfide + H2O <=> Thioredoxin + UDP (R02018, EC 1.17.4.1). Catalysed by ribonucleoside-diphosphate reductase alpha chain: nrdA (GUC32_16845), nrdE (GUC32_19085); ribonucleoside-diphosphate reductase beta chain: nrdB (GUC32_16850), nrdF (GUC32_19090).
(2) dUDP <=> dUTP. Reaction R02331.
(3) dUTP => dUMP. Reaction R02100.
(4) dUMP => dTMP. dUMP + 5,10-Methylenetetrahydrofolate <=> Dihydrofolate + dTMP (R02101, EC 2.1.1.45). Catalysed by thymidylate synthase: thyA (GUC32_19630).
(5) dTMP => dTDP. ATP + dTMP <=> ADP + dTDP (R02094, EC 2.7.4.9). Catalysed by dTMP kinase: GUC32_09305.
(6) dTDP <=> dTTP. Reaction R02093.

[Adenine ribonucleotide biosynthesis, IMP => ADP,ATP (module M00049, complete in this genome)]
(1) IMP => N6-(1,2-Dicarboxyethyl)-AMP. Reaction R01135.
(2) N6-(1,2-Dicarboxyethyl)-AMP => AMP. N6-(1,2-Dicarboxyethyl)-AMP <=> Fumarate + AMP (R01083, EC 4.3.2.2). Catalysed by adenylosuccinate lyase: purB (GUC32_09965).
(3) AMP <=> ADP. ATP + AMP <=> 2 ADP (R00127, EC 2.7.4.3). Catalysed by adenylate kinase: GUC32_05030.
(4) ADP <=> ATP. Reaction R00331.

[Deoxyribonucleotide biosynthesis, ADP/GDP/CDP/UDP => dATP/dGTP/dCTP/dUTP (module M00053, partly present)]
(1) ADP => dADP. dADP + Thioredoxin disulfide + H2O <=> Thioredoxin + ADP (R02017, EC 1.17.4.1). Catalysed by ribonucleoside-diphosphate reductase alpha chain: nrdA, nrdE; ribonucleoside-diphosphate reductase beta chain: nrdB, nrdF.
(2) dADP <=> dATP. Reaction R01137.
(3) New starting compound: GDP => dGDP. dGDP + Thioredoxin disulfide + H2O <=> GDP + Thioredoxin (R02019, EC 1.17.4.1). Catalysed by ribonucleoside-diphosphate reductase alpha chain: nrdA, nrdE; ribonucleoside-diphosphate reductase beta chain: nrdB, nrdF.
(4) dGDP <=> dGTP. Reaction R01857.
(5) New starting compound: CDP => dCDP. dCDP + Thioredoxin disulfide + H2O <=> Thioredoxin + CDP (R02024, EC 1.17.4.1). Catalysed by ribonucleoside-diphosphate reductase alpha chain: nrdA, nrdE; ribonucleoside-diphosphate reductase beta chain: nrdB, nrdF.
(6) dCDP <=> dCTP. Reaction R02326.
(7) New starting compound: UDP <=> dUDP. Reaction R02018 (nrdA, nrdE, nrdB, nrdF), as in step 1 of module M00938.
(8) dUDP <=> dUTP. Reaction R02331.

[Pyrimidine ribonucleotide biosynthesis, UMP => UDP/UTP,CDP/CTP (module M00052, partly present)]
(1) UMP <=> UDP. ATP + UMP <=> ADP + UDP (R00158, EC 2.7.4.22). Catalysed by uridylate kinase: pyrH (GUC32_19435).
(2) UDP <=> UTP. Reaction R00156.
(3) UTP => CTP. ATP + UTP + Ammonia <=> ADP + Orthophosphate + CTP (R00571, EC 6.3.4.2). Catalysed by CTP synthase: pyrG (GUC32_03635). Alternatively: ATP + UTP + L-Glutamine + H2O <=> ADP + Orthophosphate + CTP + L-Glutamate (R00573, EC 6.3.4.2). Catalysed by CTP synthase: pyrG.
(4) CTP <=> CDP. Reaction R00570.

[Guanine ribonucleotide degradation, GMP => Urate (module M00959, partly present)]
(1) GMP => Guanosine. GMP + H2O <=> Guanosine + Orthophosphate (R01227, EC 3.1.3.5). Catalysed by 5'/3'-nucleotidase: surE (GUC32_03775); 5'-nucleotidase / UDP-sugar diphosphatase: ushA (GUC32_05070).
(2) Guanosine <=> Guanine. Guanosine + Orthophosphate <=> Guanine + alpha-D-Ribose 1-phosphate (R02147, EC 2.4.2.1). Catalysed by purine-nucleoside phosphorylase: xapA (GUC32_20985); purine-nucleoside phosphorylase: deoD (GUC32_02985); purine/pyrimidine-nucleoside phosphorylase: ppnP (GUC32_04580).
(3) Guanine => Xanthine. Guanine + H2O <=> Xanthine + Ammonia (R01676, EC 3.5.4.3). Catalysed by guanine deaminase: guaD (GUC32_11290).
(4) Xanthine => Urate. Reaction R02103 or R02107.

[Guanine ribonucleotide biosynthesis, IMP => GDP,GTP (module M00050, partly present)]
(1) IMP => Xanthosine 5'-phosphate. IMP + NAD+ + H2O <=> Xanthosine 5'-phosphate + NADH + H+ (R01130, EC 1.1.1.205). Catalysed by IMP dehydrogenase: guaB (GUC32_18520).
(2) Xanthosine 5'-phosphate => GMP. Reaction R01230 or R01231.
(3) GMP <=> GDP. ATP + GMP <=> ADP + GDP (R00332, EC 2.7.4.8). Catalysed by guanylate kinase: GUC32_23945.
(4) GDP <=> GTP. Reaction R00330.

[Further reactions]
IMP => Inosine. IMP + H2O <=> Inosine + Orthophosphate (R01126, EC 3.1.3.5). Catalysed by 5'/3'-nucleotidase: surE; 5'-nucleotidase / UDP-sugar diphosphatase: ushA.
AMP => Adenosine. AMP + H2O <=> Adenosine + Orthophosphate (R00183, EC 3.1.3.5). Catalysed by 5'/3'-nucleotidase: surE; 5'-nucleotidase / UDP-sugar diphosphatase: ushA.
Inosine <=> Hypoxanthine. Inosine + Orthophosphate <=> Hypoxanthine + alpha-D-Ribose 1-phosphate (R01863, EC 2.4.2.1). Catalysed by purine-nucleoside phosphorylase: xapA; purine-nucleoside phosphorylase: deoD; purine/pyrimidine-nucleoside phosphorylase: ppnP.
dGMP => Deoxyguanosine. dGMP + H2O <=> Deoxyguanosine + Orthophosphate (R01968, EC 3.1.3.5). Catalysed by 5'/3'-nucleotidase: surE; 5'-nucleotidase / UDP-sugar diphosphatase: ushA.
Deoxyguanosine <=> Guanine. Deoxyguanosine + Orthophosphate <=> Guanine + 2-Deoxy-D-ribose 1-phosphate (R01969, EC 2.4.2.1). Catalysed by purine-nucleoside phosphorylase: xapA; purine-nucleoside phosphorylase: deoD.
dGMP <=> dGDP. ATP + dGMP <=> ADP + dGDP (R02090, EC 2.7.4.8). Catalysed by guanylate kinase: GUC32_23945.
Cytosine => Uracil. Cytosine + H2O <=> Uracil + Ammonia (R00974, EC 3.5.4.1). Catalysed by cytosine/creatinine deaminase: codA (GUC32_22735).
UMP => Uridine. UMP + H2O <=> Uridine + Orthophosphate (R00963, EC 3.1.3.5). Catalysed by 5'/3'-nucleotidase: surE; 5'-nucleotidase / UDP-sugar diphosphatase: ushA.
Uridine => Uracil. Uridine + H2O <=> Uracil + D-Ribose (R01080, EC 3.2.2.3). Catalysed by pyrimidine-specific ribonucleoside hydrolase: rihA (GUC32_05375); inosine/uridine nucleosidase: rihB (GUC32_21695).
Uridine <=> Uracil. Uridine + Orthophosphate <=> Uracil + alpha-D-Ribose 1-phosphate (R01876, EC 2.4.2.2). Catalysed by purine/pyrimidine-nucleoside phosphorylase: ppnP.
CMP => Cytidine. CMP + H2O <=> Cytidine + Orthophosphate (R00511, EC 3.1.3.5). Catalysed by 5'/3'-nucleotidase: surE; 5'-nucleotidase / UDP-sugar diphosphatase: ushA.
Cytidine => Uridine. Cytidine + H2O <=> Uridine + Ammonia (R01878, EC 3.5.4.5). Catalysed by cytidine deaminase: cdd (GUC32_07405).
Cytidine => Cytosine. Cytidine + H2O <=> Cytosine + D-Ribose (R02137, EC 3.2.2.8). Catalysed by pyrimidine-specific ribonucleoside hydrolase: rihA.
Cytidine <=> Cytosine. Cytidine + Orthophosphate <=> Cytosine + alpha-D-Ribose 1-phosphate (R02296, EC 2.4.2.2). Catalysed by purine/pyrimidine-nucleoside phosphorylase: ppnP.
dUMP => dUDP. ATP + dUMP <=> ADP + dUDP (R02098, EC 2.7.4.9). Catalysed by dTMP kinase: GUC32_09305.
dUMP => Deoxyuridine. dUMP + H2O <=> Deoxyuridine + Orthophosphate (R02102, EC 3.1.3.5). Catalysed by 5'/3'-nucleotidase: surE; 5'-nucleotidase / UDP-sugar diphosphatase: ushA.
dCMP => Deoxycytidine. dCMP + H2O <=> Deoxycytidine + Orthophosphate (R01664, EC 3.1.3.5). Catalysed by 5'/3'-nucleotidase: surE; 5'-nucleotidase / UDP-sugar diphosphatase: ushA.
Deoxycytidine => Deoxyuridine. Deoxycytidine + H2O <=> Deoxyuridine + Ammonia (R02485, EC 3.5.4.5). Catalysed by cytidine deaminase: cdd.
dTMP => Thymidine. dTMP + H2O <=> Thymidine + Orthophosphate (R01569, EC 3.1.3.5). Catalysed by 5'/3'-nucleotidase: surE; 5'-nucleotidase / UDP-sugar diphosphatase: ushA.
Thymidine <=> Thymine. Thymidine + Orthophosphate <=> Thymine + 2-Deoxy-D-ribose 1-phosphate (R01570, EC 2.4.2.2, 2.4.2.4). Catalysed by thymidine phosphorylase: deoA (GUC32_02975); purine/pyrimidine-nucleoside phosphorylase: ppnP.
dTTP => dTMP. dTTP + H2O <=> dTMP + Diphosphate (R11323, EC 3.6.1.9). Catalysed by nucleoside triphosphate diphosphatase: mazG (GUC32_03630).
Inosine => Hypoxanthine. Inosine + H2O <=> Hypoxanthine + D-Ribose (R01770, EC 3.2.2.2). Catalysed by inosine/uridine nucleosidase: rihB.
Adenosine <=> Adenine. Adenosine + Orthophosphate <=> Adenine + alpha-D-Ribose 1-phosphate (R01561, EC 2.4.2.1). Catalysed by purine-nucleoside phosphorylase: xapA; purine-nucleoside phosphorylase: deoD; purine/pyrimidine-nucleoside phosphorylase: ppnP.
Xanthosine 5'-phosphate => Xanthosine. Xanthosine 5'-phosphate + H2O <=> Xanthosine + Orthophosphate (R02719, EC 3.1.3.5). Catalysed by 5'/3'-nucleotidase: surE; 5'-nucleotidase / UDP-sugar diphosphatase: ushA.
Xanthosine <=> Xanthine. Xanthosine + Orthophosphate <=> Xanthine + alpha-D-Ribose 1-phosphate (R02297, EC 2.4.2.1). Catalysed by purine-nucleoside phosphorylase: xapA; purine-nucleoside phosphorylase: deoD; purine/pyrimidine-nucleoside phosphorylase: ppnP.
ATP => AMP. ATP + H2O <=> AMP + Diphosphate (R00087, EC 3.6.1.9). Catalysed by nucleoside triphosphate diphosphatase: mazG.
ATP => dATP. ATP + Formate <=> dATP + CO2 + H2O (R11634, EC 1.1.98.6). Catalysed by ribonucleoside-triphosphate reductase (formate): nrdD (GUC32_02280).
GTP => GMP. GTP + H2O <=> GMP + Diphosphate (R00426, EC 3.6.1.9). Catalysed by nucleoside triphosphate diphosphatase: mazG.
GTP => dGTP. GTP + Formate <=> dGTP + CO2 + H2O (R11633, EC 1.1.98.6). Catalysed by ribonucleoside-triphosphate reductase (formate): nrdD.
UTP => UMP. UTP + H2O <=> UMP + Diphosphate (R00662, EC 3.6.1.9). Catalysed by nucleoside triphosphate diphosphatase: mazG.
UTP => dUTP. UTP + Formate <=> dUTP + CO2 + H2O (R11635, EC 1.1.98.6). Catalysed by ribonucleoside-triphosphate reductase (formate): nrdD.
CTP => CMP. CTP + H2O <=> CMP + Diphosphate (R00515, EC 3.6.1.9). Catalysed by nucleoside triphosphate diphosphatase: mazG.
CTP => dCTP. CTP + Formate <=> dCTP + CO2 + H2O (R11636, EC 1.1.98.6). Catalysed by ribonucleoside-triphosphate reductase (formate): nrdD.
2'-Deoxyinosine 5'-phosphate => Deoxyinosine. 2'-Deoxyinosine 5'-phosphate + H2O <=> Deoxyinosine + Orthophosphate (R12958, EC 3.1.3.5). Catalysed by 5'/3'-nucleotidase: surE; 5'-nucleotidase / UDP-sugar diphosphatase: ushA.
Deoxyinosine <=> Hypoxanthine. Deoxyinosine + Orthophosphate <=> Hypoxanthine + 2-Deoxy-D-ribose 1-phosphate (R02748, EC 2.4.2.1). Catalysed by purine-nucleoside phosphorylase: xapA; purine-nucleoside phosphorylase: deoD.
XTP => XDP. XTP + H2O <=> XDP + Orthophosphate (R12589, EC 3.6.1.73). Catalysed by inosine/xanthosine triphosphatase: yjjX (GUC32_03055).
ITP => IDP. ITP + H2O <=> IDP + Orthophosphate (R00719, EC 3.6.1.73). Catalysed by inosine/xanthosine triphosphatase: yjjX.
dAMP <=> dADP. ATP + dAMP <=> ADP + dADP (R01547, EC 2.7.4.3). Catalysed by adenylate kinase: GUC32_05030.
dAMP => Deoxyadenosine. dAMP + H2O <=> Deoxyadenosine + Orthophosphate (R02088, EC 3.1.3.5). Catalysed by 5'/3'-nucleotidase: surE; 5'-nucleotidase / UDP-sugar diphosphatase: ushA.
Deoxyadenosine <=> Adenine. Deoxyadenosine + Orthophosphate <=> Adenine + 2-Deoxy-D-ribose 1-phosphate (R02557, EC 2.4.2.1). Catalysed by purine-nucleoside phosphorylase: xapA; purine-nucleoside phosphorylase: deoD.

[Modules complete in this genome]
Adenine ribonucleotide biosynthesis, IMP => ADP,ATP (M00049)
Pyrimidine deoxyribonucleotide biosynthesis, UDP => dTTP (M00938)
